A KEGG organism pathway
Organism: Bradyrhizobium japonicum USDA 6 (Prokaryotes > Bacteria > Alphaproteobacteria > Bradyrhizobium)
Genes are placed on KEGG's reference pathway by orthology. The organism may not use every step.
Only part of this genome's gene assignments is listed here.

Reactions:
- Furfural => 2-Furoate. Furfural + H2O + Oxygen <=> 2-Furoate + Hydrogen peroxide (R10212). Catalysed by 5-(hydroxymethyl)furfural/furfural oxidase: BJ6T_61910.
- 2-Furoyl-CoA => S-(5-Hydroxy-2-furoyl)-CoA. 2-Furoyl-CoA + Acceptor + H2O <=> S-(5-Hydroxy-2-furoyl)-CoA + Reduced acceptor (R02987, EC 1.3.99.8). Catalysed by 2-furoyl-CoA dehydrogenase FAD binding subunit: BJ6T_61960.
- 5-Hydroxymethyl-2-furaldehyde => 2,5-Furandicarboxylate. 5-Hydroxymethyl-2-furaldehyde + 3 Oxygen + 2 H2O <=> 2,5-Furandicarboxylate + 3 Hydrogen peroxide (R10858, EC 1.1.3.47). Catalysed by 5-(hydroxymethyl)furfural/furfural oxidase: BJ6T_61910.

Name of this pathway: Furfural degradation - Bradyrhizobium japonicum USDA 6
KEGG pathway bju00365
Class: Metabolism > Xenobiotics biodegradation and metabolism
